filtered-Reactions.tbl (DriesClose/Validation-PaRMMoSaHN): 3-hydroxypropanoate/4-hydroxybutanate cycle
Organism: an organism or community that the file does not name
6 reactions and 6 genes.

reaction | equation | compartment | EC | gene rule | PMID
Acetyl-CoA:acetyl-CoA C-acetyltransferase | 2 Acetyl-CoA ⇌ CoA + Acetoacetyl-CoA | cytosol | 2.3.1.16, 2.3.1.9 | KDHFCO_04870 | -
butanoyl-CoA:acetyl-CoA C-butanoyltransferase | Acetyl-CoA + Butyryl-CoA ⇌ CoA + 3-Oxohexanoyl-CoA | cytosol | 2.3.1.9, 2.3.1.16 | KDHFCO_04870 | -
Acetyl-CoA carbon-dioxide ligase | Acetyl-CoA + carboxybiotin → Malonyl-CoA + BIOT | cytosol | 2.1.3.15 | KDHFCO_09220 and KDHFCO_09225 | -
succinate-semialdehyde:NADP+ oxidoreductase (CoA-acylating) | H+ + NADPH + Succinyl-CoA ⇌ NADP + CoA + 4-Oxobutanoate | cytosol | 1.2.1.76 | KDHFCO_12640 | -
biotin-carboxyl-carrier-protein:carbon-dioxide ligase (ADP-forming) | ATP + H2CO3 + Holo-[carboxylase] → Phosphate + H+ + ADP + Carboxybiotin-carboxyl-carrier protein | cytosol | 6.3.4.14 | KDHFCO_03370 or KDHFCO_09230 | -
Acetyl-CoA:carbon-dioxide ligase (ADP-forming) | Acetyl-CoA + Carboxybiotin-carboxyl-carrier protein → Malonyl-CoA + Holo-[carboxylase] | cytosol | 2.1.3.15 | KDHFCO_09220 and KDHFCO_09225 | -

Genes: KDHFCO_04870, KDHFCO_09220, KDHFCO_09225, KDHFCO_03370, KDHFCO_09230, KDHFCO_12640